CHCC10675 (Chrats-Melkonian/mi_cheese): Nucleotides and nucleic acids
Organism: an organism or community that the file does not name
8 reactions and 6 genes.
The model file names no subsystems; reactions are grouped by the subsystem or pathway that their identifiers have in BiGG, VMH, KEGG or MetaCyc, so a group may be only a fragment of its pathway.

1. Deoxycytidine kinase (ADADir), EC 2.7.1.145, 2.7.1.213, 2.7.1.74
   ATP + Deoxycytidine -> ADP + DCMP + H+  (cytosol)
   Genes: CHCC10675_ID_10_77

2. NAD kinase  GTP (NADK1), EC 2.7.1.23
   GTP + NAD+ -> GDP + H+ + NADP+  (cytosol)
   Genes: CHCC10675_ID_16_6

3. NAD kinase  dATP (NADK2), EC 2.7.1.23
   DATP + NAD+ -> DADP + H+ + NADP+  (cytosol)
   Genes: CHCC10675_ID_16_6

4. NAD kinase  dGTP (NADK3), EC 2.7.1.23
   DGTP + NAD+ -> DGDP + H+ + NADP+  (cytosol)
   Genes: CHCC10675_ID_16_6

5. NAD kinase  dCTP (NADK4), EC 2.7.1.23
   DCTP + NAD+ -> DCDP + H+ + NADP+  (cytosol)
   Genes: CHCC10675_ID_16_6

6. NAD kinase  dTTP (NADK5), EC 2.7.1.23
   DTTP + NAD+ -> DTDP + H+ + NADP+  (cytosol)
   Genes: CHCC10675_ID_16_6

7. Phosphoribosylformylglycinamidine synthase (PRFGS_1), EC 6.3.5.3
   ATP + N2-Formyl-N1-(5-phospho-D-ribosyl)glycinamide + L-Glutamine + H2O -> ADP + 2-(Formamido)-N1-(5-phospho-D-ribosyl)acetamidine + L-Glutamate + 2 H+ + Phosphate  (cytosol)
   Genes: CHCC10675_ID_48_6 and CHCC10675_ID_48_7 and CHCC10675_ID_48_8

8. Phosphoribosylaminoimidazole synthetase (PRAIS_1), EC 6.3.3.1
   ATP + 2-(Formamido)-N1-(5-phospho-D-ribosyl)acetamidine -> ADP + 5-amino-1-(5-phospho-D-ribosyl)imidazole + H+ + Phosphate  (cytosol)
   Genes: CHCC10675_ID_11_3